Transport reactions in Homo sapiens (part 5 of 20)
Subsystem of blankName (saracardoso/Metabolic_Models), a genome-scale metabolic model of Homo sapiens. It holds 4034 reactions and 586 genes.

695. MAR05493
   glutamine [cytosol] + leucine [extracellular] ⇌ glutamine [extracellular] + leucine [cytosol]
   Genes: SLC7A5
   Evidence: PMID 14770309, 14770310

696. MAR05494
   glutamine [cytosol] + proline [extracellular] ⇌ glutamine [extracellular] + proline [cytosol]
   Genes: SLC7A5
   Evidence: PMID 14770309, 14770310

697. MAR05496
   glutamine [cytosol] + valine [extracellular] ⇌ glutamine [extracellular] + valine [cytosol]
   Genes: SLC7A5
   Evidence: PMID 14770309, 14770310

698. MAR05498
   glutamine [cytosol] + homoserine [extracellular] ⇌ glutamine [extracellular] + homoserine [cytosol]
   Genes: SLC7A5
   Evidence: PMID 14770309, 14770310

699. MAR05499
   glutamine [cytosol] + isoleucine [extracellular] ⇌ glutamine [extracellular] + isoleucine [cytosol]
   Genes: SLC7A5
   Evidence: PMID 14770309, 14770310

700. MAR05617
   glutamine [extracellular] + glycine [cytosol] + Na+ [extracellular] → glutamine [cytosol] + glycine [extracellular] + Na+ [cytosol]
   Genes: SLC7A6 or SLC7A5
   Evidence: PMID 14770309, 14770310

701. MAR05497
   glutamine [cytosol] + threonine [extracellular] → glutamine [extracellular] + threonine [cytosol]
   Genes: SLC7A5 or SLC7A10 or SLC3A2
   Evidence: PMID 14770309, 14770310 Closed in the default model.

702. MAR05619
   glutamine [extracellular] + Na+ [extracellular] + serine [cytosol] → glutamine [cytosol] + Na+ [cytosol] + serine [extracellular]
   Genes: SLC7A6 or SLC1A5
   Evidence: PMID 14770309, 14770310

703. MAR05634
   glutamine [cytosol] + Na+ [extracellular] + serine [extracellular] → glutamine [extracellular] + Na+ [cytosol] + serine [cytosol]
   Genes: SLC7A6 or SLC1A5
   Evidence: PMID 14770309, 14770310

704. MAR05620
   glutamine [extracellular] + methionine [cytosol] + Na+ [extracellular] → glutamine [cytosol] + methionine [extracellular] + Na+ [cytosol]
   Genes: SLC7A6 or SLC7A5
   Evidence: PMID 14770309, 14770310

705. MAR05649
   glutamine [cytosol] + methionine [extracellular] + Na+ [extracellular] → glutamine [extracellular] + methionine [cytosol] + Na+ [cytosol]
   Genes: SLC7A6 or SLC7A5
   Evidence: PMID 14770309, 14770310

706. MAR05621
   glutamine [extracellular] + Na+ [extracellular] + tryptophan [cytosol] → glutamine [cytosol] + Na+ [cytosol] + tryptophan [extracellular]
   Genes: SLC7A6 or SLC7A5
   Evidence: PMID 14770309, 14770310

707. MAR05664
   glutamine [cytosol] + Na+ [extracellular] + tryptophan [extracellular] → glutamine [extracellular] + Na+ [cytosol] + tryptophan [cytosol]
   Genes: SLC7A6 or SLC7A5
   Evidence: PMID 14770309, 14770310

708. MAR05622
   glutamine [extracellular] + Na+ [extracellular] + phenylalanine [cytosol] → glutamine [cytosol] + Na+ [cytosol] + phenylalanine [extracellular]
   Genes: SLC7A6 or SLC7A5
   Evidence: PMID 14770309, 14770310

709. MAR05679
   glutamine [cytosol] + Na+ [extracellular] + phenylalanine [extracellular] → glutamine [extracellular] + Na+ [cytosol] + phenylalanine [cytosol]
   Genes: SLC7A6
   Evidence: PMID 14770309, 14770310

710. MAR05623
   glutamine [extracellular] + Na+ [extracellular] + tyrosine [cytosol] → glutamine [cytosol] + Na+ [cytosol] + tyrosine [extracellular]
   Genes: SLC7A6 or SLC7A5
   Evidence: PMID 14770309, 14770310

711. MAR05694
   glutamine [cytosol] + Na+ [extracellular] + tyrosine [extracellular] → glutamine [extracellular] + Na+ [cytosol] + tyrosine [cytosol]
   Genes: SLC7A6
   Evidence: PMID 14770309, 14770310

712. MAR05624
   cysteine [cytosol] + glutamine [extracellular] + Na+ [extracellular] → cysteine [extracellular] + glutamine [cytosol] + Na+ [cytosol]
   Genes: SLC7A6 or SLC1A5
   Evidence: PMID 14770309, 14770310

713. MAR05553
   cysteine [cytosol] + valine [extracellular] ⇌ cysteine [extracellular] + valine [cytosol]
   Genes: SLC7A5
   Evidence: PMID 14770309, 14770310

714. MAR05554
   cysteine [cytosol] + threonine [extracellular] ⇌ cysteine [extracellular] + threonine [cytosol]
   Genes: SLC7A5
   Evidence: PMID 14770309, 14770310

715. MAR05555
   cysteine [cytosol] + homoserine [extracellular] ⇌ cysteine [extracellular] + homoserine [cytosol]
   Genes: SLC7A5
   Evidence: PMID 14770309, 14770310

716. MAR05556
   cysteine [cytosol] + isoleucine [extracellular] ⇌ cysteine [extracellular] + isoleucine [cytosol]
   Genes: SLC7A5
   Evidence: PMID 14770309, 14770310

717. MAR05707
   cysteine [extracellular] + glycine [cytosol] + Na+ [extracellular] → cysteine [cytosol] + glycine [extracellular] + Na+ [cytosol]
   Genes: SLC7A6
   Evidence: PMID 14770309, 14770310

718. MAR05594
   cysteine [cytosol] + glycine [extracellular] + Na+ [extracellular] → cysteine [extracellular] + glycine [cytosol] + Na+ [cytosol]
   Genes: SLC7A6 or SLC7A5
   Evidence: PMID 14770309, 14770310

719. MAR05709
   cysteine [extracellular] + glutamine [cytosol] + Na+ [extracellular] → cysteine [cytosol] + glutamine [extracellular] + Na+ [cytosol]
   Genes: SLC7A6 or SLC1A5 or SLC1A4
   Evidence: PMID 14770309, 14770310

720. MAR05639
   cysteine [cytosol] + Na+ [extracellular] + serine [extracellular] → cysteine [extracellular] + Na+ [cytosol] + serine [cytosol]
   Genes: SLC7A6 or SLC1A5 or SLC1A4
   Evidence: PMID 14770309, 14770310

721. MAR05710
   cysteine [extracellular] + Na+ [extracellular] + serine [cytosol] → cysteine [cytosol] + Na+ [cytosol] + serine [extracellular]
   Genes: SLC7A6 or SLC1A5 or SLC1A4
   Evidence: PMID 14770309, 14770310

722. MAR05654
   cysteine [cytosol] + methionine [extracellular] + Na+ [extracellular] → cysteine [extracellular] + methionine [cytosol] + Na+ [cytosol]
   Genes: SLC7A6 or SLC7A5
   Evidence: PMID 14770309, 14770310

723. MAR05711
   cysteine [extracellular] + methionine [cytosol] + Na+ [extracellular] → cysteine [cytosol] + methionine [extracellular] + Na+ [cytosol]
   Genes: SLC7A6
   Evidence: PMID 14770309, 14770310

724. MAR05669
   cysteine [cytosol] + Na+ [extracellular] + tryptophan [extracellular] → cysteine [extracellular] + Na+ [cytosol] + tryptophan [cytosol]
   Genes: SLC7A6 or SLC7A5
   Evidence: PMID 14770309, 14770310

725. MAR05712
   cysteine [extracellular] + Na+ [extracellular] + tryptophan [cytosol] → cysteine [cytosol] + Na+ [cytosol] + tryptophan [extracellular]
   Genes: SLC7A6
   Evidence: PMID 14770309, 14770310

726. MAR05684
   cysteine [cytosol] + Na+ [extracellular] + phenylalanine [extracellular] → cysteine [extracellular] + Na+ [cytosol] + phenylalanine [cytosol]
   Genes: SLC7A6
   Evidence: PMID 14770309, 14770310

727. MAR05713
   cysteine [extracellular] + Na+ [extracellular] + phenylalanine [cytosol] → cysteine [cytosol] + Na+ [cytosol] + phenylalanine [extracellular]
   Genes: SLC7A6
   Evidence: PMID 14770309, 14770310

728. MAR05699
   cysteine [cytosol] + Na+ [extracellular] + tyrosine [extracellular] → cysteine [extracellular] + Na+ [cytosol] + tyrosine [cytosol]
   Genes: SLC7A6
   Evidence: PMID 14770309, 14770310

729. MAR05714
   cysteine [extracellular] + Na+ [extracellular] + tyrosine [cytosol] → cysteine [cytosol] + Na+ [cytosol] + tyrosine [extracellular]
   Genes: SLC7A6
   Evidence: PMID 14770309, 14770310

730. MAR05730
   cysteine [cytosol] + leucine [extracellular] + Na+ [extracellular] → cysteine [extracellular] + leucine [cytosol] + Na+ [cytosol]
   Genes: SLC7A6
   Evidence: PMID 14770309, 14770310

731. MAR05715
   cysteine [extracellular] + leucine [cytosol] + Na+ [extracellular] → cysteine [cytosol] + leucine [extracellular] + Na+ [cytosol]
   Genes: SLC7A6
   Evidence: PMID 14770309, 14770310

732. MAR05745
   cysteine [cytosol] + Na+ [extracellular] + proline [extracellular] → cysteine [extracellular] + Na+ [cytosol] + proline [cytosol]
   Genes: SLC7A6
   Evidence: PMID 14770309, 14770310

733. MAR05716
   cysteine [extracellular] + Na+ [extracellular] + proline [cytosol] → cysteine [cytosol] + Na+ [cytosol] + proline [extracellular]
   Genes: SLC7A6
   Evidence: PMID 14770309, 14770310

734. MAR05775
   cysteine [cytosol] + Na+ [extracellular] + valine [extracellular] → cysteine [extracellular] + Na+ [cytosol] + valine [cytosol]
   Genes: SLC7A6
   Evidence: PMID 14770309, 14770310

735. MAR05718
   cysteine [extracellular] + Na+ [extracellular] + valine [cytosol] → cysteine [cytosol] + Na+ [cytosol] + valine [extracellular]
   Genes: SLC7A6
   Evidence: PMID 14770309, 14770310

736. MAR05790
   cysteine [cytosol] + Na+ [extracellular] + threonine [extracellular] → cysteine [extracellular] + Na+ [cytosol] + threonine [cytosol]
   Genes: SLC7A6 or SLC1A5 or SLC1A4
   Evidence: PMID 14770309, 14770310

737. MAR05719
   cysteine [extracellular] + Na+ [extracellular] + threonine [cytosol] → cysteine [cytosol] + Na+ [cytosol] + threonine [extracellular]
   Genes: SLC7A6 or SLC1A5 or SLC1A4 or SLC7A11
   Evidence: PMID 14770309, 14770310 Closed in the default model.

738. MAR05805
   cysteine [cytosol] + homoserine [extracellular] + Na+ [extracellular] → cysteine [extracellular] + homoserine [cytosol] + Na+ [cytosol]
   Genes: SLC7A6
   Evidence: PMID 14770309, 14770310

739. MAR05720
   cysteine [extracellular] + homoserine [cytosol] + Na+ [extracellular] → cysteine [cytosol] + homoserine [extracellular] + Na+ [cytosol]
   Genes: SLC7A6
   Evidence: PMID 14770309, 14770310

740. MAR05820
   cysteine [cytosol] + isoleucine [extracellular] + Na+ [extracellular] → cysteine [extracellular] + isoleucine [cytosol] + Na+ [cytosol]
   Genes: SLC7A6
   Evidence: PMID 14770309, 14770310

741. MAR05721
   cysteine [extracellular] + isoleucine [cytosol] + Na+ [extracellular] → cysteine [cytosol] + isoleucine [extracellular] + Na+ [cytosol]
   Genes: SLC7A6
   Evidence: PMID 14770309, 14770310

742. MAR05915
   cysteine [cytosol] + lysine [extracellular] → cysteine [extracellular] + lysine [cytosol]
   Genes: SLC7A9 and SLC7A6 and SLC3A1
   Evidence: PMID 14770309, 14770310

743. MAR05867
   cysteine [extracellular] + lysine [cytosol] + Na+ [extracellular] → cysteine [cytosol] + lysine [extracellular] + Na+ [cytosol]
   Genes: SLC7A6
   Evidence: PMID 14770309, 14770310

744. MAR05947
   cysteine [cytosol] + ornithine [extracellular] → cysteine [extracellular] + ornithine [cytosol]
   Genes: SLC7A9 and SLC7A6 and SLC3A1
   Evidence: PMID 14770309, 14770310

745. MAR05869
   cysteine [extracellular] + Na+ [extracellular] + ornithine [cytosol] → cysteine [cytosol] + Na+ [cytosol] + ornithine [extracellular]
   Genes: SLC7A6
   Evidence: PMID 14770309, 14770310

746. MAR05963
   cysteine [cytosol] + histidine [extracellular] → cysteine [extracellular] + histidine [cytosol]
   Genes: SLC7A9 and SLC7A6 and SLC3A1
   Evidence: PMID 14770309, 14770310

747. MAR05870
   cysteine [extracellular] + histidine [cytosol] + Na+ [extracellular] → cysteine [cytosol] + histidine [extracellular] + Na+ [cytosol]
   Genes: SLC7A6
   Evidence: PMID 14770309, 14770310

748. MAR05121
   cysteine [cytosol] → cysteine [mitochondria]
   Evidence: PMID 911815, 12930836, 16288981

749. Transport of L-Cysteine with Symport of Sodium And Antiport of Proton by Snat5 Transporter
   cysteine [extracellular] + H+ [cytosol] + Na+ [extracellular] ⇌ cysteine [cytosol] + H+ [extracellular] + Na+ [cytosol]
   Genes: SLC38A5
   Evidence: PMID 12845534, 4652039, 18195088

750. MAR05333
   histidine [extracellular] + Na+ [extracellular] → histidine [cytosol] + Na+ [cytosol]
   Genes: SLC38A2 or SLC38A4 or SLC6A14
   Evidence: PMID 10823827, 12845534 Closed in the default model.

751. MAR05070
   histidine [cytosol] → histidine [extracellular]
   Genes: (SLC7A8 and SLC3A2) or SLC7A2 or SLC7A5 or SLC36A1 or SLC7A1 or SLC43A1 or SLC7A7 or SLC7A3 or SLC43A2
   Evidence: PMID 14770310, 11004451, 15465786, 16082501, 17466261, 7718542, 10049700, 10072483, 10391915, 10574970, 11311135, 11389679, 11557028, 11564694, 11742812, 11827462, 12117417, 12824232, 14574404, 7690540, 9751058, 9759917, 12883891, 16288981, 1904693, 4424190, 6432599, 9868191 Closed in the default model.

752. MAR05335
   H+ [cytosol] + histidine [extracellular] + 2 Na+ [extracellular] → H+ [extracellular] + histidine [cytosol] + 2 Na+ [cytosol]
   Genes: SLC38A3 Closed in the default model.

753. MAR05580
   histidine [cytosol] + lysine [extracellular] ⇌ histidine [extracellular] + lysine [cytosol]
   Genes: SLC7A6 or SLC7A5
   Evidence: PMID 14770309, 14770310

754. MAR05585
   histidine [cytosol] + ornithine [extracellular] ⇌ histidine [extracellular] + ornithine [cytosol]
   Genes: SLC7A6 or SLC7A5
   Evidence: PMID 14770309, 14770310

755. MAR05955
   glycine [cytosol] + histidine [extracellular] → glycine [extracellular] + histidine [cytosol]
   Genes: SLC7A9 and SLC7A6 and SLC3A1
   Evidence: PMID 14770309, 14770310

756. MAR05589
   glycine [extracellular] + Na+ [extracellular] + serine [cytosol] → glycine [cytosol] + Na+ [cytosol] + serine [extracellular]
   Genes: SLC7A6 or SLC7A5
   Evidence: PMID 14770309, 14770310

757. MAR05470
   glycine [cytosol] + threonine [extracellular] → glycine [extracellular] + threonine [cytosol]
   Genes: SLC7A5 or SLC7A10 or SLC3A2
   Evidence: PMID 14770309, 14770310 Closed in the default model.

758. MAR05590
   glycine [extracellular] + methionine [cytosol] + Na+ [extracellular] → glycine [cytosol] + methionine [extracellular] + Na+ [cytosol]
   Genes: SLC7A6 or SLC7A5
   Evidence: PMID 14770309, 14770310

759. MAR05632
   glycine [cytosol] + Na+ [extracellular] + serine [extracellular] → glycine [extracellular] + Na+ [cytosol] + serine [cytosol]
   Genes: SLC7A6 or SLC7A5
   Evidence: PMID 14770309, 14770310

760. MAR05591
   glycine [extracellular] + Na+ [extracellular] + tryptophan [cytosol] → glycine [cytosol] + Na+ [cytosol] + tryptophan [extracellular]
   Genes: SLC7A6 or SLC7A5
   Evidence: PMID 14770309, 14770310

761. MAR05647
   glycine [cytosol] + methionine [extracellular] + Na+ [extracellular] → glycine [extracellular] + methionine [cytosol] + Na+ [cytosol]
   Genes: SLC7A6 or SLC7A5
   Evidence: PMID 14770309, 14770310

762. MAR05592
   glycine [extracellular] + Na+ [extracellular] + phenylalanine [cytosol] → glycine [cytosol] + Na+ [cytosol] + phenylalanine [extracellular]
   Genes: SLC7A6 or SLC7A5
   Evidence: PMID 14770309, 14770310

763. MAR05662
   glycine [cytosol] + Na+ [extracellular] + tryptophan [extracellular] → glycine [extracellular] + Na+ [cytosol] + tryptophan [cytosol]
   Genes: SLC7A6 or SLC7A5
   Evidence: PMID 14770309, 14770310

764. MAR05593
   glycine [extracellular] + Na+ [extracellular] + tyrosine [cytosol] → glycine [cytosol] + Na+ [cytosol] + tyrosine [extracellular]
   Genes: SLC7A6 or SLC7A5
   Evidence: PMID 14770309, 14770310

765. MAR05677
   glycine [cytosol] + Na+ [extracellular] + phenylalanine [extracellular] → glycine [extracellular] + Na+ [cytosol] + phenylalanine [cytosol]
   Genes: SLC7A6
   Evidence: PMID 14770309, 14770310

766. MAR05595
   glycine [extracellular] + leucine [cytosol] + Na+ [extracellular] → glycine [cytosol] + leucine [extracellular] + Na+ [cytosol]
   Genes: SLC7A6 or SLC7A5
   Evidence: PMID 14770309, 14770310

767. MAR05692
   glycine [cytosol] + Na+ [extracellular] + tyrosine [extracellular] → glycine [extracellular] + Na+ [cytosol] + tyrosine [cytosol]
   Genes: SLC7A6
   Evidence: PMID 14770309, 14770310

768. MAR05596
   glycine [extracellular] + Na+ [extracellular] + proline [cytosol] → glycine [cytosol] + Na+ [cytosol] + proline [extracellular]
   Genes: SLC7A6 or SLC7A5
   Evidence: PMID 14770309, 14770310

769. MAR05722
   glycine [cytosol] + leucine [extracellular] + Na+ [extracellular] → glycine [extracellular] + leucine [cytosol] + Na+ [cytosol]
   Genes: SLC7A6
   Evidence: PMID 14770309, 14770310

770. MAR05598
   glycine [extracellular] + Na+ [extracellular] + valine [cytosol] → glycine [cytosol] + Na+ [cytosol] + valine [extracellular]
   Genes: SLC7A6 or SLC7A5
   Evidence: PMID 14770309, 14770310

771. MAR05737
   glycine [cytosol] + Na+ [extracellular] + proline [extracellular] → glycine [extracellular] + Na+ [cytosol] + proline [cytosol]
   Genes: SLC7A6
   Evidence: PMID 14770309, 14770310

772. MAR05599
   glycine [extracellular] + Na+ [extracellular] + threonine [cytosol] → glycine [cytosol] + Na+ [cytosol] + threonine [extracellular]
   Genes: SLC7A6 or SLC7A5
   Evidence: PMID 14770309, 14770310

773. MAR05767
   glycine [cytosol] + Na+ [extracellular] + valine [extracellular] → glycine [extracellular] + Na+ [cytosol] + valine [cytosol]
   Genes: SLC7A6
   Evidence: PMID 14770309, 14770310

774. MAR05600
   glycine [extracellular] + homoserine [cytosol] + Na+ [extracellular] → glycine [cytosol] + homoserine [extracellular] + Na+ [cytosol]
   Genes: SLC7A6 or SLC7A5
   Evidence: PMID 14770309, 14770310

775. MAR05782
   glycine [cytosol] + Na+ [extracellular] + threonine [extracellular] → glycine [extracellular] + Na+ [cytosol] + threonine [cytosol]
   Genes: SLC7A6
   Evidence: PMID 14770309, 14770310

776. MAR05601
   glycine [extracellular] + isoleucine [cytosol] + Na+ [extracellular] → glycine [cytosol] + isoleucine [extracellular] + Na+ [cytosol]
   Genes: SLC7A6 or SLC7A5
   Evidence: PMID 14770309, 14770310

777. MAR05797
   glycine [cytosol] + homoserine [extracellular] + Na+ [extracellular] → glycine [extracellular] + homoserine [cytosol] + Na+ [cytosol]
   Genes: SLC7A6
   Evidence: PMID 14770309, 14770310

778. MAR05827
   glycine [extracellular] + lysine [cytosol] + Na+ [extracellular] → glycine [cytosol] + lysine [extracellular] + Na+ [cytosol]
   Genes: SLC7A6
   Evidence: PMID 14770309, 14770310

779. MAR05812
   glycine [cytosol] + isoleucine [extracellular] + Na+ [extracellular] → glycine [extracellular] + isoleucine [cytosol] + Na+ [cytosol]
   Genes: SLC7A6
   Evidence: PMID 14770309, 14770310

780. MAR05829
   glycine [extracellular] + Na+ [extracellular] + ornithine [cytosol] → glycine [cytosol] + Na+ [cytosol] + ornithine [extracellular]
   Genes: SLC7A6
   Evidence: PMID 14770309, 14770310

781. MAR05907
   glycine [cytosol] + lysine [extracellular] → glycine [extracellular] + lysine [cytosol]
   Genes: SLC7A9 and SLC7A6 and SLC3A1
   Evidence: PMID 14770309, 14770310

782. MAR05830
   glycine [extracellular] + histidine [cytosol] + Na+ [extracellular] → glycine [cytosol] + histidine [extracellular] + Na+ [cytosol]
   Genes: SLC7A6
   Evidence: PMID 14770309, 14770310

783. MAR05939
   glycine [cytosol] + ornithine [extracellular] → glycine [extracellular] + ornithine [cytosol]
   Genes: SLC7A9 and SLC7A6 and SLC3A1
   Evidence: PMID 14770309, 14770310

784. MAR06371
   glycine [extracellular] + H+ [extracellular] → glycine [cytosol] + H+ [cytosol]
   Genes: SLC36A1 or SLC36A4 or SLC36A3 or SLC36A2
   Evidence: PMID 12748860

785. MAR07644
   D-alanine [cytosol] + glycine [extracellular] ⇌ D-alanine [extracellular] + glycine [cytosol]
   Genes: SLC7A10 and SLC3A2

786. MAR07643
   D-alanine [cytosol] + glutamine [extracellular] ⇌ D-alanine [extracellular] + glutamine [cytosol]
   Genes: SLC7A10 and SLC3A2

787. MAR07645
   D-alanine [extracellular] + H+ [extracellular] → D-alanine [cytosol] + H+ [cytosol]
   Genes: SLC36A1

788. MAR07646
   D-alanine [cytosol] → D-alanine [peroxisome]
   Genes: SLC36A1

789. MAR09190
   D-alanine [extracellular] → D-alanine [cytosol]
   Genes: SLC7A10 and SLC3A2

790. MAR05724
   glutamine [cytosol] + leucine [extracellular] + Na+ [extracellular] → glutamine [extracellular] + leucine [cytosol] + Na+ [cytosol]
   Genes: SLC7A6
   Evidence: PMID 14770309, 14770310

791. MAR05625
   glutamine [extracellular] + leucine [cytosol] + Na+ [extracellular] → glutamine [cytosol] + leucine [extracellular] + Na+ [cytosol]
   Genes: SLC7A6 or SLC7A5
   Evidence: PMID 14770309, 14770310

792. MAR05739
   glutamine [cytosol] + Na+ [extracellular] + proline [extracellular] → glutamine [extracellular] + Na+ [cytosol] + proline [cytosol]
   Genes: SLC7A6
   Evidence: PMID 14770309, 14770310

793. MAR05626
   glutamine [extracellular] + Na+ [extracellular] + proline [cytosol] → glutamine [cytosol] + Na+ [cytosol] + proline [extracellular]
   Genes: SLC7A6 or SLC7A5
   Evidence: PMID 14770309, 14770310

794. MAR05769
   glutamine [cytosol] + Na+ [extracellular] + valine [extracellular] → glutamine [extracellular] + Na+ [cytosol] + valine [cytosol]
   Genes: SLC7A6
   Evidence: PMID 14770309, 14770310

795. MAR05628
   glutamine [extracellular] + Na+ [extracellular] + valine [cytosol] → glutamine [cytosol] + Na+ [cytosol] + valine [extracellular]
   Genes: SLC7A6 or SLC7A5
   Evidence: PMID 14770309, 14770310

796. MAR05784
   glutamine [cytosol] + Na+ [extracellular] + threonine [extracellular] → glutamine [extracellular] + Na+ [cytosol] + threonine [cytosol]
   Genes: SLC7A6 or SLC1A5
   Evidence: PMID 14770309, 14770310

797. MAR05629
   glutamine [extracellular] + Na+ [extracellular] + threonine [cytosol] → glutamine [cytosol] + Na+ [cytosol] + threonine [extracellular]
   Genes: SLC7A6 or SLC1A5
   Evidence: PMID 14770309, 14770310

798. MAR05799
   glutamine [cytosol] + homoserine [extracellular] + Na+ [extracellular] → glutamine [extracellular] + homoserine [cytosol] + Na+ [cytosol]
   Genes: SLC7A6
   Evidence: PMID 14770309, 14770310

799. MAR05630
   glutamine [extracellular] + homoserine [cytosol] + Na+ [extracellular] → glutamine [cytosol] + homoserine [extracellular] + Na+ [cytosol]
   Genes: SLC7A6 or SLC7A5
   Evidence: PMID 14770309, 14770310

800. MAR05814
   glutamine [cytosol] + isoleucine [extracellular] + Na+ [extracellular] → glutamine [extracellular] + isoleucine [cytosol] + Na+ [cytosol]
   Genes: SLC7A6
   Evidence: PMID 14770309, 14770310

801. MAR05631
   glutamine [extracellular] + isoleucine [cytosol] + Na+ [extracellular] → glutamine [cytosol] + isoleucine [extracellular] + Na+ [cytosol]
   Genes: SLC7A6 or SLC7A5
   Evidence: PMID 14770309, 14770310

802. MAR05909
   glutamine [cytosol] + lysine [extracellular] → glutamine [extracellular] + lysine [cytosol]
   Genes: SLC7A9 and SLC7A6 and SLC3A1
   Evidence: PMID 14770309, 14770310

803. MAR05837
   glutamine [extracellular] + lysine [cytosol] + Na+ [extracellular] → glutamine [cytosol] + lysine [extracellular] + Na+ [cytosol]
   Genes: SLC7A6
   Evidence: PMID 14770309, 14770310

804. MAR05941
   glutamine [cytosol] + ornithine [extracellular] → glutamine [extracellular] + ornithine [cytosol]
   Genes: SLC7A9 and SLC7A6 and SLC3A1
   Evidence: PMID 14770309, 14770310

805. MAR05839
   glutamine [extracellular] + Na+ [extracellular] + ornithine [cytosol] → glutamine [cytosol] + Na+ [cytosol] + ornithine [extracellular]
   Genes: SLC7A6
   Evidence: PMID 14770309, 14770310

806. MAR05957
   glutamine [cytosol] + histidine [extracellular] → glutamine [extracellular] + histidine [cytosol]
   Genes: SLC7A9 and SLC7A6 and SLC3A1
   Evidence: PMID 14770309, 14770310

807. MAR05840
   glutamine [extracellular] + histidine [cytosol] + Na+ [extracellular] → glutamine [cytosol] + histidine [extracellular] + Na+ [cytosol]
   Genes: SLC7A6
   Evidence: PMID 14770309, 14770310

808. MAR08733
   D-serine [cytosol] + glutamine [extracellular] ⇌ D-serine [extracellular] + glutamine [cytosol]
   Genes: SLC7A10 and SLC3A2

809. MAR08734
   D-serine [cytosol] + glycine [extracellular] ⇌ D-serine [extracellular] + glycine [cytosol]
   Genes: SLC7A10 and SLC3A2

810. MAR09191
   D-serine [extracellular] → D-serine [cytosol]
   Genes: SLC7A10 and SLC3A2

811. MAR07737
   ATP [cytosol] + 3 glycine [cytosol] + H2O [cytosol] → ADP [cytosol] + 3 glycine [extracellular] + H+ [cytosol] + Pi [cytosol]
   Genes: SLC32A1 Closed in the default model.

812. MAR09606
   glycine [extracellular] + H+ [cytosol] + Na+ [extracellular] → glycine [cytosol] + H+ [extracellular] + Na+ [cytosol]
   Genes: SLC38A5

813. MAR05124
   glycine [cytosol] ⇌ glycine [mitochondria]
   Genes: SLC25A38
   Evidence: PMID 27476175

814. MAR03848
   glycine [cytosol] ⇌ glycine [peroxisome]

815. Transport of Glycine   via Proton Symport, Reversible, Lysosomal, EC 2.7.1.31
   glycine [lysosome] + H+ [lysosome] ⇌ glycine [cytosol] + H+ [cytosol]
   Genes: SLC36A1
   Evidence: PMID 11390972, 11959859

816. Secretion of Glycine  via Secretory Vesicle (ATP Driven)
   ATP [cytosol] + glycine [cytosol] + H2O [cytosol] → ADP [cytosol] + glycine [extracellular] + H+ [cytosol] + Pi [cytosol]
   Genes: SLC32A1
   Evidence: PMID 12750892, 15383652 Closed in the default model.

817. MAR09616
   chloride [extracellular] + glycine [extracellular] + Na+ [extracellular] → chloride [cytosol] + glycine [cytosol] + Na+ [cytosol]
   Genes: SLC6A5 or SLC6A9 Closed in the default model.

818. Hydrolysis of Glycylycine for Uptake
   H2O + Glycyl-Glycine ⇌ 2 glycine  (cytosol)
   Genes: CNDP2 or CNDP1
   Evidence: PMID 6993048, 4652039, 4919261, 20178671, 12473676

819. Hydrolysis of Glycylsarcosine for Uptake
   H2O + Glycylsarcosine ⇌ glycine + sarcosine  (cytosol)
   Genes: TPP1
   Evidence: PMID 6746633, 4778946, 7171621, 3293467

820. Hydrolysis of Glycylproline
   H2O + L-Prolinylglycine ⇌ glycine + proline  (cytosol)
   Genes: PEPD
   Evidence: PMID 15552267

821. Hydrolysis of Glycylleucine
   H2O + Glycylleucine ⇌ glycine + leucine  (cytosol)
   Genes: DPEP1 or CNDP2
   Evidence: PMID 4074331, 964683

822. Hydrolysis of Prolylglycine
   H2O + Glycylproline ⇌ glycine + proline  (cytosol)
   Genes: PEPD
   Evidence: PMID 14580160, 2317925, 18340504

823. MAR05087
   proline [cytosol] → proline [extracellular]
   Genes: SLC7A2 or SLC7A8 or SLC7A5 or SLC36A1 or SLC7A1 or SLC43A1 or SLC7A7 or SLC7A3 or SLC43A2
   Evidence: PMID 12930836, 16288981, 911815, 10049700, 10574970, 11389679, 11557028, 11564694, 12824232, 14574404 Closed in the default model.

824. MAR05322
   Na+ [extracellular] + proline [extracellular] → Na+ [cytosol] + proline [cytosol]
   Genes: SLC6A7 or SLC6A15 or SLC38A1 or SLC38A2 or SLC38A4 or SLC6A20
   Evidence: PMID 12845534, 10823827, 11452978, 15632147 Closed in the default model.

825. MAR05506
   proline [cytosol] + serine [extracellular] ⇌ proline [extracellular] + serine [cytosol]
   Genes: SLC7A5
   Evidence: PMID 14770309, 14770310

826. MAR05517
   methionine [cytosol] + proline [extracellular] ⇌ methionine [extracellular] + proline [cytosol]
   Genes: SLC7A5
   Evidence: PMID 14770309, 14770310

827. MAR05500
   methionine [cytosol] + serine [extracellular] ⇌ methionine [extracellular] + serine [cytosol]
   Genes: SLC7A5
   Evidence: PMID 14770309, 14770310

828. MAR05512
   methionine [cytosol] + tryptophan [extracellular] ⇌ methionine [extracellular] + tryptophan [cytosol]
   Genes: SLC7A5
   Evidence: PMID 14770309, 14770310

829. MAR05513
   methionine [cytosol] + phenylalanine [extracellular] ⇌ methionine [extracellular] + phenylalanine [cytosol]
   Genes: SLC7A5
   Evidence: PMID 14770309, 14770310

830. MAR05514
   methionine [cytosol] + tyrosine [extracellular] ⇌ methionine [extracellular] + tyrosine [cytosol]
   Genes: SLC7A5
   Evidence: PMID 14770309, 14770310

831. MAR05516
   leucine [cytosol] + methionine [extracellular] ⇌ leucine [extracellular] + methionine [cytosol]
   Genes: SLC7A5 and SLC3A2
   Evidence: PMID 14770309, 14770310

832. MAR05315
   leucine [extracellular] + Na+ [extracellular] → leucine [cytosol] + Na+ [cytosol]
   Genes: SLC7A2 or SLC6A15 or SLC38A1 or SLC38A2 or SLC38A4 or SLC7A1 or SLC7A3 or SLC3A2 or SLC6A19 or SLC6A14
   Evidence: PMID 12930836, 17322374 Closed in the default model.

833. MAR05085
   leucine [cytosol] → leucine [extracellular]
   Genes: (SLC7A8 and SLC3A2) or SLC7A2 or SLC7A5 or SLC36A1 or SLC7A1 or SLC43A1 or SLC7A7 or SLC7A3 or SLC43A2
   Evidence: PMID 12930836, 16288981, 911815, 10049700, 10574970, 11389679, 11557028, 11564694, 12824232, 14574404 Closed in the default model.

834. MAR05505
   leucine [cytosol] + serine [extracellular] ⇌ leucine [extracellular] + serine [cytosol]
   Genes: SLC7A5
   Evidence: PMID 14770309, 14770310

835. MAR05526
   leucine [cytosol] + tryptophan [extracellular] ⇌ leucine [extracellular] + tryptophan [cytosol]
   Genes: SLC7A5
   Evidence: PMID 14770309, 14770310

836. MAR05535
   leucine [cytosol] + phenylalanine [extracellular] ⇌ leucine [extracellular] + phenylalanine [cytosol]
   Genes: SLC7A5 or ABCA1
   Evidence: PMID 14770309, 14770310

837. MAR05543
   leucine [cytosol] + tyrosine [extracellular] ⇌ leucine [extracellular] + tyrosine [cytosol]
   Genes: SLC7A5
   Evidence: PMID 14770309, 14770310

838. MAR05557
   leucine [cytosol] + proline [extracellular] ⇌ leucine [extracellular] + proline [cytosol]
   Genes: SLC7A5
   Evidence: PMID 14770309, 14770310

839. MAR05559
   leucine [cytosol] + valine [extracellular] ⇌ leucine [extracellular] + valine [cytosol]
   Genes: SLC7A5
   Evidence: PMID 14770309, 14770310

840. MAR05560
   leucine [cytosol] + threonine [extracellular] ⇌ leucine [extracellular] + threonine [cytosol]
   Genes: SLC7A5
   Evidence: PMID 14770309, 14770310

841. MAR05561
   homoserine [cytosol] + leucine [extracellular] ⇌ homoserine [extracellular] + leucine [cytosol]
   Genes: SLC7A5
   Evidence: PMID 14770309, 14770310

842. MAR05441
   homoserine [cytosol] ⇌ homoserine [extracellular]
   Genes: SLC43A1
   Evidence: PMID 12930836, 16288981, 911815, 10049700, 10574970, 11389679, 11557028, 11564694, 12824232, 14574404

843. MAR05510
   homoserine [cytosol] + serine [extracellular] ⇌ homoserine [extracellular] + serine [cytosol]
   Genes: SLC7A5
   Evidence: PMID 14770309, 14770310

844. MAR05521
   homoserine [cytosol] + methionine [extracellular] ⇌ homoserine [extracellular] + methionine [cytosol]
   Genes: SLC7A5
   Evidence: PMID 14770309, 14770310

845. MAR05531
   homoserine [cytosol] + tryptophan [extracellular] ⇌ homoserine [extracellular] + tryptophan [cytosol]
   Genes: SLC7A5 or ABCA1
   Evidence: PMID 14770309, 14770310

846. MAR05540
   homoserine [cytosol] + phenylalanine [extracellular] ⇌ homoserine [extracellular] + phenylalanine [cytosol]
   Genes: SLC7A5 or ABCA1
   Evidence: PMID 14770309, 14770310

847. MAR05548
   homoserine [cytosol] + tyrosine [extracellular] ⇌ homoserine [extracellular] + tyrosine [cytosol]
   Genes: SLC7A5
   Evidence: PMID 14770309, 14770310

848. MAR05566
   homoserine [cytosol] + proline [extracellular] ⇌ homoserine [extracellular] + proline [cytosol]
   Genes: SLC7A5
   Evidence: PMID 14770309, 14770310

849. MAR05573
   homoserine [cytosol] + valine [extracellular] ⇌ homoserine [extracellular] + valine [cytosol]
   Genes: SLC7A5
   Evidence: PMID 14770309, 14770310

850. MAR05575
   homoserine [cytosol] + threonine [extracellular] ⇌ homoserine [extracellular] + threonine [cytosol]
   Genes: SLC7A5
   Evidence: PMID 14770309, 14770310

851. MAR05577
   homoserine [cytosol] + isoleucine [extracellular] ⇌ homoserine [extracellular] + isoleucine [cytosol]
   Genes: SLC7A5
   Evidence: PMID 14770309, 14770310

852. MAR05800
   homoserine [extracellular] + Na+ [extracellular] + serine [cytosol] → homoserine [cytosol] + Na+ [cytosol] + serine [extracellular]
   Genes: SLC7A6
   Evidence: PMID 14770309, 14770310

853. MAR05645
   homoserine [cytosol] + Na+ [extracellular] + serine [extracellular] → homoserine [extracellular] + Na+ [cytosol] + serine [cytosol]
   Genes: SLC7A6 or SLC7A5
   Evidence: PMID 14770309, 14770310

854. MAR05801
   homoserine [extracellular] + methionine [cytosol] + Na+ [extracellular] → homoserine [cytosol] + methionine [extracellular] + Na+ [cytosol]
   Genes: SLC7A6
   Evidence: PMID 14770309, 14770310

855. MAR05660
   homoserine [cytosol] + methionine [extracellular] + Na+ [extracellular] → homoserine [extracellular] + methionine [cytosol] + Na+ [cytosol]
   Genes: SLC7A6 or SLC7A5
   Evidence: PMID 14770309, 14770310

856. MAR05802
   homoserine [extracellular] + Na+ [extracellular] + tryptophan [cytosol] → homoserine [cytosol] + Na+ [cytosol] + tryptophan [extracellular]
   Genes: SLC7A6
   Evidence: PMID 14770309, 14770310

857. MAR05675
   homoserine [cytosol] + Na+ [extracellular] + tryptophan [extracellular] → homoserine [extracellular] + Na+ [cytosol] + tryptophan [cytosol]
   Genes: SLC7A6 or SLC7A5
   Evidence: PMID 14770309, 14770310

858. MAR05803
   homoserine [extracellular] + Na+ [extracellular] + phenylalanine [cytosol] → homoserine [cytosol] + Na+ [cytosol] + phenylalanine [extracellular]
   Genes: SLC7A6
   Evidence: PMID 14770309, 14770310

859. MAR05690
   homoserine [cytosol] + Na+ [extracellular] + phenylalanine [extracellular] → homoserine [extracellular] + Na+ [cytosol] + phenylalanine [cytosol]
   Genes: SLC7A6
   Evidence: PMID 14770309, 14770310

860. MAR05804
   homoserine [extracellular] + Na+ [extracellular] + tyrosine [cytosol] → homoserine [cytosol] + Na+ [cytosol] + tyrosine [extracellular]
   Genes: SLC7A6
   Evidence: PMID 14770309, 14770310

861. MAR05705
   homoserine [cytosol] + Na+ [extracellular] + tyrosine [extracellular] → homoserine [extracellular] + Na+ [cytosol] + tyrosine [cytosol]
   Genes: SLC7A6
   Evidence: PMID 14770309, 14770310

862. MAR05806
   homoserine [extracellular] + leucine [cytosol] + Na+ [extracellular] → homoserine [cytosol] + leucine [extracellular] + Na+ [cytosol]
   Genes: SLC7A6
   Evidence: PMID 14770309, 14770310

863. MAR05735
   homoserine [cytosol] + leucine [extracellular] + Na+ [extracellular] → homoserine [extracellular] + leucine [cytosol] + Na+ [cytosol]
   Genes: SLC7A6
   Evidence: PMID 14770309, 14770310

864. MAR05807
   homoserine [extracellular] + Na+ [extracellular] + proline [cytosol] → homoserine [cytosol] + Na+ [cytosol] + proline [extracellular]
   Genes: SLC7A6
   Evidence: PMID 14770309, 14770310

865. MAR05750
   homoserine [cytosol] + Na+ [extracellular] + proline [extracellular] → homoserine [extracellular] + Na+ [cytosol] + proline [cytosol]
   Genes: SLC7A6
   Evidence: PMID 14770309, 14770310

866. MAR05809
   homoserine [extracellular] + Na+ [extracellular] + valine [cytosol] → homoserine [cytosol] + Na+ [cytosol] + valine [extracellular]
   Genes: SLC7A6
   Evidence: PMID 14770309, 14770310

867. MAR05780
   homoserine [cytosol] + Na+ [extracellular] + valine [extracellular] → homoserine [extracellular] + Na+ [cytosol] + valine [cytosol]
   Genes: SLC7A6
   Evidence: PMID 14770309, 14770310

868. MAR05810
   homoserine [extracellular] + Na+ [extracellular] + threonine [cytosol] → homoserine [cytosol] + Na+ [cytosol] + threonine [extracellular]
   Genes: SLC7A6
   Evidence: PMID 14770309, 14770310

869. MAR05795
   homoserine [cytosol] + Na+ [extracellular] + threonine [extracellular] → homoserine [extracellular] + Na+ [cytosol] + threonine [cytosol]
   Genes: SLC7A6
   Evidence: PMID 14770309, 14770310

870. MAR05811
   homoserine [extracellular] + isoleucine [cytosol] + Na+ [extracellular] → homoserine [cytosol] + isoleucine [extracellular] + Na+ [cytosol]
   Genes: SLC7A6
   Evidence: PMID 14770309, 14770310

871. MAR05826
   homoserine [cytosol] + isoleucine [extracellular] + Na+ [extracellular] → homoserine [extracellular] + isoleucine [cytosol] + Na+ [cytosol]
   Genes: SLC7A6
   Evidence: PMID 14770309, 14770310

872. MAR05897
   homoserine [extracellular] + lysine [cytosol] + Na+ [extracellular] → homoserine [cytosol] + lysine [extracellular] + Na+ [cytosol]
   Genes: SLC7A6
   Evidence: PMID 14770309, 14770310

873. MAR05921
   homoserine [cytosol] + lysine [extracellular] → homoserine [extracellular] + lysine [cytosol]
   Genes: SLC7A9 and SLC7A6 and SLC3A1
   Evidence: PMID 14770309, 14770310

874. MAR05899
   homoserine [extracellular] + Na+ [extracellular] + ornithine [cytosol] → homoserine [cytosol] + Na+ [cytosol] + ornithine [extracellular]
   Genes: SLC7A6
   Evidence: PMID 14770309, 14770310

875. MAR05953
   homoserine [cytosol] + ornithine [extracellular] → homoserine [extracellular] + ornithine [cytosol]
   Genes: SLC7A9 and SLC7A6 and SLC3A1
   Evidence: PMID 14770309, 14770310

876. MAR05900
   histidine [cytosol] + homoserine [extracellular] + Na+ [extracellular] → histidine [extracellular] + homoserine [cytosol] + Na+ [cytosol]
   Genes: SLC7A6
   Evidence: PMID 14770309, 14770310

877. MAR05958
   histidine [extracellular] + serine [cytosol] → histidine [cytosol] + serine [extracellular]
   Genes: SLC7A9 and SLC7A6 and SLC3A1
   Evidence: PMID 14770309, 14770310

878. MAR05845
   histidine [cytosol] + Na+ [extracellular] + serine [extracellular] → histidine [extracellular] + Na+ [cytosol] + serine [cytosol]
   Genes: SLC7A6
   Evidence: PMID 14770309, 14770310

879. MAR05959
   histidine [extracellular] + methionine [cytosol] → histidine [cytosol] + methionine [extracellular]
   Genes: SLC7A9 and SLC7A6 and SLC3A1
   Evidence: PMID 14770309, 14770310

880. MAR05850
   histidine [cytosol] + methionine [extracellular] + Na+ [extracellular] → histidine [extracellular] + methionine [cytosol] + Na+ [cytosol]
   Genes: SLC7A6
   Evidence: PMID 14770309, 14770310

881. MAR05960
   histidine [extracellular] + tryptophan [cytosol] → histidine [cytosol] + tryptophan [extracellular]
   Genes: SLC7A9 and SLC7A6 and SLC3A1
   Evidence: PMID 14770309, 14770310

882. MAR05855
   histidine [cytosol] + Na+ [extracellular] + tryptophan [extracellular] → histidine [extracellular] + Na+ [cytosol] + tryptophan [cytosol]
   Genes: SLC7A6
   Evidence: PMID 14770309, 14770310

883. MAR05961
   histidine [extracellular] + phenylalanine [cytosol] → histidine [cytosol] + phenylalanine [extracellular]
   Genes: SLC7A9 and SLC7A6 and SLC3A1
   Evidence: PMID 14770309, 14770310

884. MAR05860
   histidine [cytosol] + Na+ [extracellular] + phenylalanine [extracellular] → histidine [extracellular] + Na+ [cytosol] + phenylalanine [cytosol]
   Genes: SLC7A6
   Evidence: PMID 14770309, 14770310

885. MAR05962
   histidine [extracellular] + tyrosine [cytosol] → histidine [cytosol] + tyrosine [extracellular]
   Genes: SLC7A9 and SLC7A6 and SLC3A1
   Evidence: PMID 14770309, 14770310